Glyoxylate and dicarboxylate metabolism in Levilactobacillus brevis ATCC 14869 = DSM 20054
Subsystem of Lactobacillus brevis ATCC 14869 = DSM 20054 (Tjmoutinho/Lactobacillus), a genome-scale metabolic model of Levilactobacillus brevis ATCC 14869 = DSM 20054. It holds 6 reactions and 6 genes.
The model file names no subsystems; reactions are grouped by the subsystem or pathway that their identifiers have in BiGG, VMH, KEGG or MetaCyc, so a group may be only a fragment of its pathway.

1. (R)-Glycerate:NAD+ oxidoreductase (rxn01280_c), EC 1.1.1.60
   NAD + Glycerate <-> NADH + H+ + Tartronate semialdehyde  (cytosol)
   Genes: 649758_._4_._peg_._928 or 649758_._4_._peg_._928

2. (R)-Glycerate:NADP+ oxidoreductase (rxn01281_c), EC 1.1.1.60
   NADP + Glycerate <-> NADPH + H+ + Tartronate semialdehyde  (cytosol)
   Genes: 649758_._4_._peg_._928 or 649758_._4_._peg_._928

3. Glycolate:NADP+ oxidoreductase (rxn00324_c), EC 1.1.1.26, 1.1.1.79
   NADP + Glycolate <-> NADPH + Glyoxalate + H+  (cytosol)
   Genes: (649758_._4_._peg_._101 or 649758_._4_._peg_._1409) and (649758_._4_._peg_._101 or 649758_._4_._peg_._1409)

4. Glycolate:NAD+ oxidoreductase (rxn00512_c), EC 1.1.1.26, 1.1.1.29, 1.1.99.14
   NAD + Glycolate <-> NADH + Glyoxalate + H+  (cytosol)
   Genes: ((649758_._4_._peg_._101 or 649758_._4_._peg_._1409) and (649758_._4_._peg_._101 or 649758_._4_._peg_._1409)) or (649758_._4_._peg_._101 or 649758_._4_._peg_._1409)

5. 4-hydroxy-2-oxoglutarate glyoxylate-lyase (pyruvate-forming) (rxn00328_c), EC 4.1.3.16, 4.1.3.42
   4-Hydroxy-2-oxoglutarate <-> Pyruvate + Glyoxalate  (cytosol)
   Genes: (649758_._4_._peg_._1892 and 649758_._4_._peg_._1892) or 649758_._4_._peg_._1892

6. hydroxypyruvate carboxy-lyase (glycolaldehyde-forming) (rxn01014_c), EC 4.1.1.40
   H+ + Hydroxypyruvate <-> CO2 + Glycolaldehyde  (cytosol)
   Genes: 649758_._4_._peg_._1097 or 649758_._4_._peg_._1098

Genes: 649758_._4_._peg_._928, 649758_._4_._peg_._101, 649758_._4_._peg_._1409, 649758_._4_._peg_._1892, 649758_._4_._peg_._1097, 649758_._4_._peg_._1098